AGORA2 Bacillus cereus G9241: Glycolysis/gluconeogenesis
Organism: Bacillus cereus G9241
37 reactions and 76 genes.

reaction | equation | compartment | EC | gene rule | PMID
6-phospho-beta-glucosidase | H2O + Salicin 6-phosphate → 2-(Hydroxymethyl)phenol + D-Glucose 6-phosphate | cytosol | 3.2.1.86 | AQ16_RS14495 or WP_000145756.1 | -
alpha-D-Glucose 6-phosphate ketol-isomerase | D-Glucose 6-phosphate ⇌ beta-D-glucose 6-phosphate | cytosol | 5.3.1.9 | AQ16_RS15885 or WP_000103661.1 | -
beta-D-Glucose 6-phosphate ketol-isomerase | beta-D-glucose 6-phosphate ⇌ D-Fructose 6-phosphate | cytosol | 5.3.1.9 | WP_000103661.1 or AQ16_RS15885 | -
Phosphofructokinase | ATP + D-Fructose 6-phosphate → ADP + D-Fructose 1,6-bisphosphate + H+ | cytosol | 2.7.1.11 | AQ16_RS17525 or (AQ16_RS12985 or AQ16_RS12990 or WP_000148224.1) | -
Fructose-Bisphosphate Aldolase | D-Fructose 1,6-bisphosphate ⇌ Dihydroxyacetone phosphate + Glyceraldehyde 3-phosphate | cytosol | 4.1.2.13 | AQ16_RS13865 | -
Triose-Phosphate Isomerase | Dihydroxyacetone phosphate ⇌ Glyceraldehyde 3-phosphate | cytosol | 5.3.1.1 | AQ16_RS14850 | -
glyceraldehyde-3-phosphate dehydrogenase (NADP+) irreversible | Glyceraldehyde 3-phosphate + H2O + NADP+ → 3-Phospho-D-glycerate + 2 H+ + NADPH | cytosol | - | AQ16_RS08560 | -
Phosphoglycerate Kinase | 3-Phospho-D-glycerate + ATP ⇌ 3-Phospho-D-glyceroyl phosphate + ADP | cytosol | 2.7.2.3 | (AQ16_RS14845 or WP_001036344.1) or (AQ16_RS19910 or WP_033691477.1) | -
Diphosphoglyceromutase | 3-Phospho-D-glyceroyl phosphate ⇌ 2,3-bisphosphonato-D-glycerate(5-) + H+ | cytosol | 5.4.2.4 | AQ16_RS19305 | -
Glyceraldehyde-3-Phosphate Dehydrogenase | Glyceraldehyde 3-phosphate + NAD+ + phosphate ⇌ 3-Phospho-D-glyceroyl phosphate + H+ + NADH | cytosol | 1.2.1.12, 1.2.1.59 | AQ16_RS14840 | -
D-Glyceraldehyde-3-phosphate:NADP+ oxidoreductase(phosphorylating) | Glyceraldehyde 3-phosphate + NADP+ + phosphate ⇌ 3-Phospho-D-glyceroyl phosphate + H+ + NADPH | cytosol | 1.2.1.13, 1.2.1.59 | AQ16_RS17610 or AQ16_RS11195 | -
Phosphoglycerate Mutase | D-Glycerate 2-phosphate ⇌ 3-Phospho-D-glycerate | cytosol | 5.4.2.1, 5.4.2.11, 5.4.2.12 | (WP_001969389.1 or WP_033692458.1 or AQ16_RS00915 or WP_001974321.1 or WP_001976568.1 or WP_001974035.1) or (WP_001231152.1 or AQ16_RS14855) | -
Fructose-Bisphosphatase | D-Fructose 1,6-bisphosphate + H2O → D-Fructose 6-phosphate + phosphate | cytosol | 3.1.3.11 | (AQ16_RS13875 or AQ16_RS15565) or WP_001973371.1 | -
Glucose-6-Phosphate Isomerase | D-Glucose 6-phosphate ⇌ D-Fructose 6-phosphate | cytosol | 5.3.1.9 | WP_000103661.1 or AQ16_RS15885 | -
Phosphoglucomutase | D-Glucose 1-phosphate ⇌ D-Glucose 6-phosphate | cytosol | 5.4.2.2, 5.4.2.5, 5.4.2.8 | WP_001974140.1 | -
Salicin 6 phosphate glucohydrolase | H2O + Salicin 6-phosphate → 2-(Hydroxymethyl)phenol + beta-D-glucose 6-phosphate | cytosol | 3.2.1.86 | (AQ16_RS14495 or WP_000145756.1) or (WP_000145756.1 or AQ16_RS14495) | -
Arbutin 6-phosphate glucohydrolase | Arbutin 6-phosphate + H2O → D-Glucose 6-phosphate + Hydroquinone | cytosol | 3.2.1.86 | WP_000145756.1 or AQ16_RS14495 | -
Arbutin 6-phosphate glucohydrolase | Arbutin 6-phosphate + H2O → beta-D-glucose 6-phosphate + Hydroquinone | cytosol | 3.2.1.86 | (WP_000145756.1 or AQ16_RS14495) or (WP_000145756.1 or AQ16_RS14495) | -
alcohol dehydrogenase (ethanol) | Ethanol + NAD+ ⇌ Acetaldehyde + H+ + NADH | cytosol | 1.1.1.1, 1.1.1.71 | (AQ16_RS08915 or AQ16_RS01965 or WP_001969387.1 or AQ16_RS27505 or WP_033692035.1 or WP_033691146.1 or WP_033691708.1 or AQ16_RS18755) or (AQ16_RS08915 or AQ16_RS01965 or WP_001969387.1 or AQ16_RS27505 or WP_033692035.1 or WP_033691146.1 or WP_033691708.1 or AQ16_RS18755) | -
Aldehyde Dehydrogenase (Acetaldehyde, NAD) | Acetaldehyde + H2O + NAD+ → Acetate + 2 H+ + NADH | cytosol | 1.2.1.3, 1.2.1.5 | AQ16_RS06420 or WP_001973064.1 or AQ16_RS23160 or WP_001972254.1 | -
Acetyl Coenzyme A Synthetase | Acetate + ATP + CoA → Acetyl-CoA + AMP + Diphosphate | cytosol | 6.2.1.1 | AQ16_RS17180 | -
pyruvate dehydrogenase (dihydrolipoamide) reversible | S-Acetyldihydrolipoamide + CoA ⇌ Acetyl-CoA + dihydrolipoamide | cytosol | 2.3.1.12 | AQ16_RS20945 or AQ16_RS26940 | -
pyruvate dehydrogenase (dihydrolipoamide dehydrogenase) | dihydrolipoamide + NAD+ → H+ + lipoamide + NADH | cytosol | 1.8.1.4 | AQ16_RS19915 or AQ16_RS20950 or AQ16_RS26945 | -
Thiamin diphosphate carboxylase | Acetaldehyde + Thiamine diphosphate ⇌ Hydroxy ethyl Thiamin diphosphate | cytosol | - | AQ16_RS00925 or AQ16_RS00925 | -
aldehyde dehydrogenase D glyceraldehyde NAD | D-Glyceraldehyde + H2O + NAD+ → D-glycerate + 2 H+ + NADH | cytosol | - | WP_001973064.1 or AQ16_RS06420 or WP_001972254.1 or AQ16_RS23160 | -
6-phospho-beta-glucosidase | 6-Phospho-beta-D-glucosyl-(1,4)-D-glucose + H2O → D-Glucose 6-phosphate + D-glucose | cytosol | 3.2.1.86 | (AQ16_RS14495 or WP_000145756.1) or (AQ16_RS14495 or WP_000145756.1) | -
Hexokinase (D-Glucose:ATP) | ATP + D-glucose → ADP + D-Glucose 6-phosphate + H+ | cytosol | 2.7.1.1, 2.7.1.2 | AQ16_RS19325 or WP_002194526.1 | -
Enolase | D-Glycerate 2-phosphate ⇌ H2O + Phosphoenolpyruvate | cytosol | 4.2.1.11 | (AQ16_RS14860 or WP_001975088.1) or (AQ16_RS16140 or WP_033691523.1) | -
Pyruvate Kinase | ADP + H+ + Phosphoenolpyruvate → ATP + Pyruvate | cytosol | 2.7.1.40 | AQ16_RS17530 or WP_001232664.1 or WP_001968975.1 or AQ16_RS24240 | -
L-Lactate Dehydrogenase | L-lactate + NAD+ ⇌ H+ + NADH + Pyruvate | cytosol | 1.1.1.27 | (WP_001974376.1 or WP_000715339.1 or WP_000715321.1 or AQ16_RS03405 or AQ16_RS16040 or AQ16_RS15385) or (AQ16_RS16040 or AQ16_RS15385 or WP_001974376.1 or WP_000715339.1 or WP_000715321.1 or AQ16_RS03405) | -
phosphoenolpyruvate synthase | ATP + H2O + Pyruvate → AMP + 2 H+ + Phosphoenolpyruvate + phosphate | cytosol | 2.7.9.2 | AQ16_RS25290 or WP_001968395.1 | -
fructose-1-phosphate kinase | ATP + D-Fructose 1-phosphate → ADP + D-Fructose 1,6-bisphosphate + H+ | cytosol | 2.7.1.56 | unknown gene and (WP_001978489.1 or AQ16_RS22300) | -
glucose-1-phosphate adenylyltransferase | ATP + D-Glucose 1-phosphate + H+ → ADP alpha-D-glucoside(2-) + Diphosphate | cytosol | 2.7.7.27 | AQ16_RS16065 and (WP_000057613.1 or AQ16_RS16060 or WP_001976099.1) | -
ATPD-glucose 6-phosphotransferase | ATP + beta D-glucose → ADP + beta-D-glucose 6-phosphate + H+ | cytosol | 2.7.1.1 | AQ16_RS19325 or WP_002194526.1 | -
3-Phospho-D-erythronate hydro-lyase | 3-Phospho-D-erythronate ⇌ H2O + Phosphoenol-4-deoxy-3-tetrulosonate | cytosol | - | AQ16_RS16140 or WP_033691523.1 | -
Phosphoenolpyruvate Carboxykinase (GTP) | GTP + Oxaloacetate → CO2 + GDP + Phosphoenolpyruvate | cytosol | 4.1.1.32 | AQ16_RS21450 or WP_001978977.1 | -
Phosphofructokinase | ATP + D-Tagatose 6-phosphate → ADP + H+ + D-Tagatose 1,6-biphosphate | cytosol | 2.7.1.11 | ((AQ16_RS22300 or WP_001978489.1) and unknown gene) or AQ16_RS17525 or (AQ16_RS12985 or AQ16_RS12990 or WP_000148224.1) | -

Genes: AQ16_RS14495, WP_000145756.1, AQ16_RS17180, AQ16_RS08915, AQ16_RS01965, WP_001969387.1, AQ16_RS27505, WP_033692035.1, WP_033691146.1, WP_033691708.1, AQ16_RS18755, AQ16_RS06420, WP_001973064.1, AQ16_RS23160, WP_001972254.1, AQ16_RS19305, AQ16_RS08560, AQ16_RS14860, WP_001975088.1, AQ16_RS16140, WP_033691523.1, AQ16_RS13865, AQ16_RS13875, AQ16_RS15565, WP_001973371.1, WP_001978489.1, AQ16_RS22300, AQ16_RS15885, WP_000103661.1, AQ16_RS14840, AQ16_RS17610, AQ16_RS11195, AQ16_RS16065, WP_000057613.1, AQ16_RS16060, WP_001976099.1, AQ16_RS19325, WP_002194526.1, WP_001974376.1, WP_000715339.1, WP_000715321.1, AQ16_RS03405, AQ16_RS16040, AQ16_RS15385, AQ16_RS20945, AQ16_RS26940, AQ16_RS19915, AQ16_RS20950, AQ16_RS26945, AQ16_RS21450, WP_001978977.1, AQ16_RS17525, AQ16_RS12985, AQ16_RS12990, WP_000148224.1, AQ16_RS14845, WP_001036344.1, AQ16_RS19910, WP_033691477.1, WP_001969389.1, WP_033692458.1, AQ16_RS00915, WP_001974321.1, WP_001976568.1, WP_001974035.1, WP_001231152.1, AQ16_RS14855, WP_001974140.1, AQ16_RS25290, WP_001968395.1, AQ16_RS17530, WP_001232664.1, WP_001968975.1, AQ16_RS24240, AQ16_RS00925, AQ16_RS14850